AGORA2 Yersinia pseudotuberculosis IP 32953: Nucleotide sugar metabolism
Organism: Yersinia pseudotuberculosis IP 32953
6 reactions and 11 genes.

reaction | equation | compartment | EC | gene rule | PMID
AGPGT: GTP:alpha-D-glucose-1-phosphate guanylyltransferase | D-Glucose 1-phosphate + GTP + H+ => GDP-glucose + Diphosphate | cytosol | - | BZ17_RS06030 or kdsB [WP_002211314.1] | -
DDOGE: CDP-3,6-dideoxy-D-glucose 2-epimerase | CDP-3,6-dideoxy-D-glucose <=> CDP-3,6-dideoxy-D-mannose | cytosol | - | wecB [WP_011191498.1] or BZ17_RS12860 | -
G1PAT: ADP:glucose-1-phosphate adenylyltransferase | ADP + D-Glucose 1-phosphate + H+ <=> ADP alpha-D-glucoside(2-) + phosphate | cytosol | - | WP_002228227.1 | -
G1PTT: Glucose-1-Phosphate Thymidylyltransferase | dTTP + D-Glucose 1-phosphate + H+ => dTDP-glucose(2-) + Diphosphate | cytosol | 2.7.7.24 | rfbA [WP_002211983.1] or BZ17_RS12845 | -
TDPGDH: DTDPglucose 4, 6-Dehydratase | dTDP-glucose(2-) => dTDP-4-dehydro-6-deoxy-alpha-D-glucose(2-) + H2O | cytosol | 4.2.1.46 | BZ17_RS12850 or WP_011191500.1 | -
R5PPT: ATP:D-ribose-5-phosphate 1-phosphotransferase | ATP + alpha-D-Ribose 5-phosphate <=> ADP + H+ + D-Ribose 1,5-bisphosphate | cytosol | - | EL213_RS09765 [WP_002210659.1] or BZ17_RS02390 | -